glycerol degradation to butanol in Pseudomonas putida KT2440
Subsystem of RA7 (SystemsBioinformatics/pub-data), a genome-scale metabolic model of Pseudomonas putida KT2440. It holds 6 reactions and 8 genes.

reaction | equation | compartment | EC | gene rule | PMID
triosephosphate isomerase;triose-phosphate isomerase;D-glyceraldehyde-3-phosphate aldose-ketose-isomerase;triose phosphate isomerase | D-glyceraldehyde 3-phosphate <=> glycerone phosphate | system | 5.3.1.1 | PP_4715 | -
2,3-bisphosphoglycerate-independent phosphoglycerate mutase;cofactor-independent phosphoglycerate mutase;2,3-bisphosphoglycerate-dependent phosphoglycerate mutase | 2-phospho-D-glycerate <=> 3-phospho-D-glycerate | system | 5.4.2.12 | PP_5056 | -
phosphoglycerate kinase;3-phosphoglycerate kinase | ATP + 3-phospho-D-glycerate <=> ADP + 3-phospho-D-glyceroyl-phosphate | system | 2.7.2.3 | PP_4963 | -
glyceraldehyde-3-phosphate dehydrogenase;glyceraldehyde 3-phosphate dehydrogenase;NAD+-dependent glyceraldehyde-3-phosphate dehydrogenase;NAD-dependent glyceraldehyde-3-phosphate dehydrogenase | D-glyceraldehyde 3-phosphate + NAD+ + phosphate <=> 3-phospho-D-glyceroyl-phosphate + NADH + H+ | system | 1.2.1.12 | PP_1009 or PP_2149 | -
enolase;phosphoglycerate enolase;phosphopyruvate hydratase | 2-phospho-D-glycerate <=> phosphoenolpyruvate + H2O | system | 4.2.1.11 | PP_1612 | -
pyruvate kinase | ADP + phosphoenolpyruvate + H+ => ATP + pyruvate | system | 2.7.1.40 | PP_1362 or PP_4301 | -

Genes: PP_4963, PP_4715, PP_5056, PP_1612, PP_1362, PP_4301, PP_1009, PP_2149